76123.5 (emmamglass/Bacterial_Pathogens_GENRE_Database), a genome-scale metabolic model of Hoylesella enoeca: subsystems with one or two reactions
The model file names no subsystems; reactions are grouped by the subsystem or pathway that their identifiers have in BiGG, VMH, KEGG or MetaCyc, so a group may be only a fragment of its pathway.
Gene identifiers with a prefix, such as rhz:RHPLAN_36830, appear to be sequence matches in KEGG and can belong to other species.

Caprolactam degradation
- N-Cyclohexylformamide + H+ ⇌ Cyclohexyl isocyanide + H2O in the cytosol. N-cyclohexylformamide hydro-lyase (EC 4.2.1.103), encoded by rhz:RHPLAN_36830 or rgl:CS053_12030.

Retinol metabolism
- 13,14-Dihydroretinol + A ⇌ Retinol + AH2 in the cytosol. all-trans-13,14-dihydroretinol:acceptor 13,14-oxidoreductas (EC 1.3.99.23), encoded by peo:AS203_11530 or peo:AS203_11525.

lactose degradation II
- 3-Ketolactose + H2O ⇌ beta-D-Glucose + 3-Keto-beta-D-galactose in the cytosol. 3-Ketolactose Hydrolase (EC 3.2.1.23), encoded by lrs:PX52LOC_03356 or alus:STSP2_02529 or peo:AS203_11800 or chg:AXF12_02495 or pbk:Back11_57910 or peo:AS203_11260.

Fluorobenzoate degradation
- 5-Fluoromuconolactone + H2O ⇌ F- + 2 H+ + Maleylacetate in the cytosol. 5-fluoromuconolactone lactonohydrolase (EC 3.1.1.45), encoded by thc:TCCBUS3UF1_17280 or sand:H3309_06315 or llu:AKJ09_01258.
- 4-Fluoromuconolactone + H2O ⇌ 2 H+ + F- + Maleylacetate in the cytosol. 4-fluoromuconolactone lactonohydrolase (EC 3.1.1.45), encoded by thc:TCCBUS3UF1_17280 or sand:H3309_06315 or llu:AKJ09_01258.

Zeatin biosynthesis
- DMAPP + tRNA ⇌ tRNA containing 6-isopentenyladenosine + PPi in the cytosol. delta2-isopentenyl-diphosphate:tRNA isopentenyltransferase (EC 2.5.1.75), encoded by peo:AS203_05200 or peo:AS203_02260.

Aminobenzoate degradation
- Vanillin + H2O + NAD ⇌ Vanillate + NADH + 2 H+ in the cytosol. vanillin:NAD oxidoreductase (EC 1.2.1.67), encoded by pstg:E8M01_18255.
- Benzamide + H2O → Benzoate + NH3 in the cytosol. Acylamide aminohydrolase (EC 3.5.1.4), encoded by lagg:B0E33_10030 or vei:Veis_0353.

Biosynthesis of unsaturated fatty acids
- 3-Oxostearoyl-CoA + NADPH + H+ ⇌ 3-Hydroxystearoyl-CoA + NADP in the cytosol. rxn07573 (EC 1.1.1.-), encoded by dwd:DSCW_59060 or peo:AS203_11610 or peo:AS203_01560 or peo:AS203_09605.

Glycosphingolipid biosynthesis - ganglio series
- GM2 + H2O ⇌ N-Acetyl-beta-D-galactosamine + GM3 in the cytosol. N-Acetyl-D-galactosaminyl-(N-acetylneuraminyl)-D-galactosyl-D- glucosylceramide N-acetylhexosaminohydrolase (EC 3.2.1.52), encoded by ark:D6B99_12610 or mrub:DEO27_011505 or peo:AS203_06350 or gdj:Gdia_1396 or peo:AS203_03695 or peo:AS203_07780.

Polyketide sugar unit biosynthesis
- dTDP-4-amino-4,6-dideoxy-D-glucose + 2-Oxoglutarate ⇌ dTDP-4-oxo-6-deoxy-D-glucose + L-Glutamate in the cytosol. dTDP-4-amino-4,6-dideoxy-D-glucose:2-oxoglutarate aminotransferase (EC 2.6.1.33), encoded by shw:Sputw3181_1468.

C5-Branched dibasic acid metabolism
- Itaconate + ATP + CoA ⇌ Itaconyl-CoA + ADP + Phosphate in the cytosol. Itaconate--CoA ligase (ADP-forming) (EC 6.2.1.5), encoded by peo:AS203_11990 or peo:AS203_11995.

Kdo transfer to lipid IVA III (Chlamydia)
- CMP-KDO + kdo2-lipid iva ⇌ Kdo3-lipid IVA + CMP + H+ in the cytosol. Cmp-3-Deoxy-D-Manno-Oct-2-Ulosonate:(Kdo)2-Lipid Iva 3-Deoxy-D-Manno-Oct-2-Ulosonate Transferase [(2->8) Glycosidic Bond-Forming] (EC 2.4.99.14), encoded by hor:Hore_18890 or peo:AS203_11215.

Carbon fixation in photosynthetic organisms
- D-fructose-6-phosphate + Glyceraldehyde3-phosphate ⇌ D-Xylulose5-phosphate + D-Erythrose4-phosphate in the cytosol. Transketolase, Putative (EC 2.2.1.1), encoded by peo:AS203_09155.
- Glycerone-phosphate + D-Erythrose4-phosphate ⇌ Sedoheptulose 1,7-bisphosphate in the cytosol. Sedoheptulose 1,7-Bisphosphate D-Glyceraldehyde-3-Phosphate-Lyase (EC 4.1.2.-, 4.1.2.13), encoded by peo:AS203_01630 or peo:AS203_00030.

Rapoport-Luebering glycolytic shunt
- DPG + H2O ⇌ Phosphate + 2-Phospho-D-glycerate in the cytosol. Mipp1 (EC 3.1.3.80), encoded by fpp:FPB0191_00112.

Taurine and hypotaurine metabolism
- Phosphate + Acetyl-CoA ⇌ Acetylphosphate + CoA in the cytosol. Acetyl-Coa:Phosphate Acetyltransferase (EC 2.3.1.8), encoded by peo:AS203_00185.
- ATP + Acetate ⇌ ADP + Acetylphosphate in the cytosol. Acetate Kinase (Ec:2.7.2.1) (EC 2.7.2.15), encoded by peo:AS203_00190.

1D-myo-inositol hexakisphosphate biosynthesis III (Spirodela polyrrhiza)
- L-Inositol + ATP ⇌ Inositol 3-phosphate + ADP + H+ in the cytosol. Myo-Inositol 1-Kinase (EC 2.7.1.64), encoded by mel:Metbo_2176.

pyruvate fermentation to acetate and lactate I
- NAD + CoA + Pyruvate ⇌ NADH + CO2 + Acetyl-CoA in the cytosol. Pyruvate Dehydrogenase (EC 1.2.1.-, 1.2.1.M10, 1.2.4.1), encoded by peo:AS203_07195.

superpathway of cytosolic glycolysis (plants), pyruvate dehydrogenase and TCA cycle
- NAD + CoA + 2-Oxoglutarate ⇌ NADH + CO2 + Succinyl-CoA in the cytosol. 2-Oxoglutarate dehydrogenase complex (EC 1.2.1.M9, 1.2.4.2, 1.8.1.4), encoded by peo:AS203_07195.

Ascorbate and aldarate metabolism
- L-Ascorbate 6-phosphate + H2O ⇌ 3-keto-L-gulonate-6-phosphate in the cytosol. L-ascorbate 6-phosphate lactonase (EC 3.1.1.-), encoded by meku:HUW50_17530.

N-Glycan biosynthesis
- Dolichyl phosphate + H+ + GDP-mannose ⇌ Dolichyl phosphate D-mannose + GDP in the cytosol. GDPmannose:dolichyl-phosphate O-beta-D-mannosyltransferase (EC 2.4.1.83), encoded by tvo:TVG0887952 or mett:CIT01_10190 or peo:AS203_09795 or asul:DFR86_08070.

enterobacterial common antigen biosynthesis
- UDP-N-acetylglucosamine + Undecaprenylphosphate ⇌ Undecaprenyl diphospho N-acetyl-glucosamine + UMP in the cytosol. Udp-N-Acetyl-D-Glucosamine:Undecaprenyl-Phosphate N-Acetyl-D-Glucosamine Phosphotransferase (EC 2.7.8.33), encoded by peo:AS203_01470 or ffa:FFWV33_16615 or gur:Gura_3046.

Sulfur metabolism
- H2O + 3-phosphoadenylylsulfate → Phosphate + APS in the cytosol. 3'-Phospho-5'-Adenylyl Sulfate 3'-Phosphohydrolase (EC 3.1.3.7), encoded by peo:AS203_08690.
- FADH2 + APS → FAD + AMP + H+ + Sulfite in the cytosol. Amp,Sulfite:Acceptor Oxidoreductase (Adenosine-5'-Phosphosulfate-Forming) (EC 1.8.99.2), encoded by lfc:LFE_1827.

superpathway of seleno-compound metabolism
- O-Acetyl-L-serine + Selenide ⇌ Selenocysteine + Acetate in the cytosol. O3-Acetyl-L-serine acetate-lyase (adding hydrogen sulfide) (EC 2.5.1.47), encoded by pfla:Pflav_073950.

Styrene degradation
- Acrylamide + H2O → Acrylate + NH3 in the cytosol. Acrylamidase (EC 3.5.1.4), encoded by lagg:B0E33_10030 or vei:Veis_0353.

Tryptophan metabolism
- Indole-3-acetamide + H2O → Indoleacetate + NH3 in the cytosol. Indole Acetamide Hydrolase (EC 3.5.1.4), encoded by lagg:B0E33_10030 or vei:Veis_0353.
- o-Aminomuconate + H2O → 4-Oxalocrotonate + NH3 in the cytosol. 2-Aminomuconate Aminohydrolase (EC 3.5.99.5), encoded by wma:WM2015_1462.

molybdenum cofactor biosynthesis
- Molybdate + 5'-O-{[({[(5aR,8R,9aR)-2-amino-4-oxo-6-sulfanyl-7-sulfido-3,5,5a,8,9a,10-hexahydro-4H-pyrano[3,2-g]pteridin-8-yl]methoxy}phosphinato)oxy]phosphinato}adenosine + H+ ⇌ Mo-molybdopterin + H2O + AMP in the cytosol. Adenylyl-Molybdopterin:Molybdate Molybdate Transferase (Amp-Forming) (EC 2.10.1.1), encoded by iva:Isova_2221 or aai:AARI_04680.

Polycyclic aromatic hydrocarbon degradation
- Phthalate-4,5-cis-dihydrodiol + NAD → 4,5-Dihydroxyphthalate + NADH + H+ in the cytosol. Cis-4,5-Dihydroxycyclohexa-1(6),2-Diene-1,2-Dicarboxylate:Nad+ Oxidoreductase (EC 1.3.1.64), encoded by chrb:DK843_20170.

dTDP-3-acetamido-alpha-D-fucose biosynthesis
- dTDP-3-amino-3,6-dideoxy-alpha-D-galactopyranose + 2-Oxoglutarate ⇌ TDP-3-keto-6-deoxy--alphaD-galactose + L-Glutamate in the cytosol. Dtdp-3-Amino-3,6-Dideoxy-Alpha-D-Galactopyranose:2-Oxoglutarate Aminotransferase (EC 2.6.1.90), encoded by ag:AAS55722.

Cyanoamino acid metabolism
- H2O + (R)-Prunasin ⇌ Mandelonitrile + ALPHA-D-GLUCOSE in the cytosol. (R)-Prunasin beta-D-glucohydrolase (EC 3.2.1.118), encoded by peo:AS203_10110 or peo:AS203_04375 or boa:Bovatus_02460.
- (R)-Prunasin + ALPHA-D-GLUCOSE ⇌ (R)-Amygdalin + H2O in the cytosol. amygdalin beta-glucosidase (EC 3.2.1.117), encoded by peo:AS203_10110 or peo:AS203_04375 or boa:Bovatus_02460.

Phenylpropanoid biosynthesis
- beta-D-Glucosyl-2-coumarinate + H2O ⇌ 2-Coumarinate + beta-D-Glucose in the cytosol. Beta-D-Glucosyl-2-Coumarinate Glucohydrolase (EC 3.2.1.21), encoded by peo:AS203_10110 or peo:AS203_04375 or boa:Bovatus_02460.
- 5-Hydroxyferuloyl-CoA + S-Adenosyl-L-methionine ⇌ Sinapoyl-CoA + S-Adenosyl-homocysteine + H+ in the cytosol. S-Adenosyl-L-Methionine:Caffeoyl-Coa 3-O-Methyltransferase (EC 2.1.1.104), encoded by peo:AS203_07160.

Penicillin and cephalosporin biosynthesis
- Penam + H2O ⇌ Penicilloic acid + H+ in the cytosol. Penicillin hydrolase (EC 3.5.2.6), encoded by ada:A5CPEGH6_06590.

Arachidonic acid metabolism
- 15(S)-HPETE + 2 GSH → Oxidized glutathione + 15(S)-HETE + H2O in the cytosol. Glutathione: 15-HPETE oxidoreductase (EC 1.11.1.9), encoded by cmr:Cycma_4623 or peo:AS203_04490.
- 5(S)-HPETE + 2 GSH → 5-HETE + H2O + Oxidized glutathione in the cytosol. Glutathione: 5-HPETE oxidoreductase (EC 1.11.1.9), encoded by cmr:Cycma_4623 or peo:AS203_04490.

Phosphonate and phosphinate metabolism
- Ciliatine + Pyruvate ⇌ Phosphonoacetaldehyde + L-Alanine in the cytosol. (2-Aminoethyl)phosphonate:pyruvate aminotransferase (EC 2.6.1.37), encoded by tab:CIG75_15890.

beta-alanine biosynthesis II
- ATP + CoA + Propionate → PPi + AMP + H+ + Propionyl-CoA in the cytosol. Propionate--Coa Ligase (EC 6.2.1.1, 6.2.1.17), encoded by peo:AS203_10870 or rch:RUM_09930.

Tyrosine metabolism
- 3-Fumarylpyruvate + H2O → Pyruvate + H+ + Fumarate in the cytosol. 3-Fumarylpyruvate Fumarylhydrolase (EC 3.7.1.-, 3.7.1.20, 3.7.1.5), encoded by bfb:VU15_18020.

Biosynthesis of ansamycins
- Aminofructose 6-phosphate + ribose-5-phosphate ⇌ Iminoerythrose 4-phosphate + Sedoheptulose7-phosphate in the cytosol. 1-deoxy-1-imino-D-erythrose 4-phosphate synthase (EC 2.2.1.1), encoded by peo:AS203_09155.

superpathway of (Kdo)2-lipid A biosynthesis
- D-Ribulose5-phosphate ⇌ D-Arabinose5-phosphate in the cytosol. D-Arabinose-5-Phosphate Aldose-Ketose-Isomerase (EC 5.3.1.13), encoded by peo:AS203_09775.

hydrogen sulfide biosynthesis II (mammalian)
- L-Cysteine ⇌ H2S + (2R)-2-azaniumyl-4-{[(2R)-2-azaniumyl-2-carboxylatoethyl]sulfanyl}butanoate in the cytosol. rxn45238_c, no gene assigned.

Tropane, piperidine and pyridine alkaloid biosynthesis
- 3 Cadaverine + 4 Pyruvate ⇌ 17-Oxosparteine + 3 H2O + 4 L-Alanine + H+ in the cytosol. R09048, no gene assigned.
- 17-Oxosparteine ⇌ Lupanine in the cytosol. R09049, no gene assigned.

Lysine degradation
- L-Lysine + H+ → Cadaverine + CO2 in the cytosol. L-Lysine Carboxy-Lyase (Cadaverine-Forming) (EC 4.1.1.18), no gene assigned.

Steroid biosynthesis
- Squalene 2,3-oxide ⇌ Cycloartenol in the cytosol. (S)-2,3-Epoxysqualene mutase (cyclizing, cycloartenol-forming) (EC 5.4.99.8), no gene assigned.

superpathway of L-arginine, putrescine, and 4-aminobutanoate degradation
- ATP + L-Glutamate + Putrescine → ADP + Phosphate + H+ in the cytosol. rxn41010_c (EC 6.3.1.11), no gene assigned.

iron reduction and absorption
- 2 Fe2+ [extracellular] ⇌ 2 Fe2+ [cytosol]. RXN-9458.ce, no gene assigned.

lovastatin biosynthesis
- 11 NADPH + S-Adenosyl-L-methionine + Acetyl-CoA + 18 H+ + 8 Malonyl-CoA → 6 H2O + 11 NADP + 9 CoA + 8 CO2 + S-Adenosyl-homocysteine + Dihydromonacolin L in the cytosol. Acyl-Coa:Malonyl-Coa C-Acyltransferase (Decarboxylating, Oxoacyl- And Enoyl-Reducing, Thioester-Hydrolysing) (EC 2.3.1.161), no gene assigned.

phosphatidylcholine biosynthesis VI
- Choline + CDP-DAG ⇌ CMP + H+ + Lecithin in the cytosol. Phosphatidylcholine Synthase (EC 2.7.8.24), no gene assigned.
- Choline + CDP-DAG ⇌ CMP + H+ in the cytosol. rxn40612_c (EC 2.7.8.24), no gene assigned.

superpathway of chorismate metabolism
- L-Glutamate → L-Glutamine + Chorismate in the cytosol. rxn47399_c (EC 2.6.1.85), no gene assigned.

glycolate degradation II
- H+ + 6 Glycolate → 4 H2O + 2 CO2 + Acetate + 2 Succinate in the cytosol. RXN-1744, no gene assigned.

nitrogen fixation I (ferredoxin)
- 16 H2O + 16 ATP + N2 + 8 Reduced-ferredoxins ⇌ 16 ADP + 16 Phosphate + 2 NH3 + 6 H+ + H2 + 8 Oxidized-ferredoxins in the cytosol. NITROGENASE-RXN (EC 1.18.6.1), no gene assigned.